Peptidoglycan biosynthesis - Pseudonocardia sp. EC080625-04
KEGG pathway psee00550
Organism: Pseudonocardia sp. EC080625-04 (Prokaryotes > Bacteria > Actinomycetota > Pseudonocardia)
Genes are placed on KEGG's reference pathway by orthology. The organism may not use every step.
Class: Metabolism > Glycan biosynthesis and metabolism

Reactions:
- UDP-N-acetyl-alpha-D-glucosamine => UDP-N-acetyl-3-(1-carboxyvinyl)-D-glucosamine. Phosphoenolpyruvate + UDP-N-acetyl-alpha-D-glucosamine <=> UDP-N-acetyl-3-(1-carboxyvinyl)-D-glucosamine + Orthophosphate (R00660, EC 2.5.1.7). Catalysed by UDP-N-acetylglucosamine 1-carboxyvinyltransferase: FRP1_03345.
- UDP-N-acetyl-3-(1-carboxyvinyl)-D-glucosamine => UDP-N-acetylmuramate. UDP-N-acetylmuramate + NAD+ <=> UDP-N-acetyl-3-(1-carboxyvinyl)-D-glucosamine + NADH + H+ (R03191, EC 1.3.1.98). Catalysed by UDP-N-acetylmuramate dehydrogenase: FRP1_23600.
- UDP-N-acetylmuramate => UDP-N-acetylmuramoyl-L-alanine. ATP + UDP-N-acetylmuramate + L-Alanine <=> ADP + Orthophosphate + UDP-N-acetylmuramoyl-L-alanine (R03193, EC 6.3.2.8). Catalysed by UDP-N-acetylmuramate--alanine ligase: FRP1_15540.
- UDP-N-acetylmuramoyl-L-alanine => UDP-N-acetylmuramoyl-L-alanyl-D-glutamate. ATP + UDP-N-acetylmuramoyl-L-alanine + D-Glutamate <=> ADP + Orthophosphate + UDP-N-acetylmuramoyl-L-alanyl-D-glutamate (R02783, EC 6.3.2.9). Catalysed by UDP-N-acetylmuramoylalanine--D-glutamate ligase: murD (FRP1_15565).
- UDP-N-acetylmuramoyl-L-alanyl-gamma-D-glutamyl-L-lysine + D-Alanyl-D-alanine => UDPMurNAc(oyl-L-Ala-D-gamma-Glu-L-Lys-D-Ala-D-Ala). ATP + UDP-N-acetylmuramoyl-L-alanyl-gamma-D-glutamyl-L-lysine + D-Alanyl-D-alanine <=> ADP + Orthophosphate + UDPMurNAc(oyl-L-Ala-D-gamma-Glu-L-Lys-D-Ala-D-Ala) (R04573, EC 6.3.2.10). Catalysed by UDP-N-acetylmuramoyl-tripeptide--D-alanyl-D-alanine ligase: FRP1_15575.
- UDPMurNAc(oyl-L-Ala-D-gamma-Glu-L-Lys-D-Ala-D-Ala) + di-trans,poly-cis-Undecaprenyl phosphate => MurAc(oyl-L-Ala-D-gamma-Glu-L-Lys-D-Ala-D-Ala)-diphospho-undecaprenol. UDPMurNAc(oyl-L-Ala-D-gamma-Glu-L-Lys-D-Ala-D-Ala) + di-trans,poly-cis-Undecaprenyl phosphate <=> UMP + MurAc(oyl-L-Ala-D-gamma-Glu-L-Lys-D-Ala-D-Ala)-diphospho-undecaprenol (R05629, EC 2.7.8.13). Catalysed by phospho-N-acetylmuramoyl-pentapeptide-transferase: FRP1_15570.
- MurAc(oyl-L-Ala-D-gamma-Glu-L-Lys-D-Ala-D-Ala)-diphospho-undecaprenol => Undecaprenyl-diphospho-N-acetylmuramoyl-(N-acetylglucosamine)-L-alanyl-gamma-D-glutamyl-L-lysyl-D-alanyl-D-alanine. MurAc(oyl-L-Ala-D-gamma-Glu-L-Lys-D-Ala-D-Ala)-diphospho-undecaprenol + UDP-N-acetyl-alpha-D-glucosamine <=> Undecaprenyl-diphospho-N-acetylmuramoyl-(N-acetylglucosamine)-L-alanyl-gamma-D-glutamyl-L-lysyl-D-alanyl-D-alanine + UDP (R05662, EC 2.4.1.227). Catalysed by UDP-N-acetylglucosamine--N-acetylmuramyl-(pentapeptide) pyrophosphoryl-undecaprenol N-acetylglucosamine transferase: FRP1_15545.
- UDP-N-acetylmuramoyl-L-alanyl-D-glutamate => UDP-N-acetylmuramoyl-L-alanyl-gamma-D-glutamyl-meso-2,6-diaminopimelate. ATP + UDP-N-acetylmuramoyl-L-alanyl-D-glutamate + meso-2,6-Diaminoheptanedioate <=> ADP + Orthophosphate + UDP-N-acetylmuramoyl-L-alanyl-gamma-D-glutamyl-meso-2,6-diaminopimelate (R02788, EC 6.3.2.13). Catalysed by UDP-N-acetylmuramoyl-L-alanyl-D-glutamate--2,6-diaminopimelate ligase: FRP1_15580.
- UDP-N-acetylmuramoyl-L-alanyl-gamma-D-glutamyl-meso-2,6-diaminopimelate + D-Alanyl-D-alanine => UDP-N-acetylmuramoyl-L-alanyl-D-glutamyl-6-carboxy-L-lysyl-D-alanyl-D-alanine. ATP + UDP-N-acetylmuramoyl-L-alanyl-gamma-D-glutamyl-meso-2,6-diaminopimelate + D-Alanyl-D-alanine <=> ADP + Orthophosphate + UDP-N-acetylmuramoyl-L-alanyl-D-glutamyl-6-carboxy-L-lysyl-D-alanyl-D-alanine (R04617, EC 6.3.2.10). Catalysed by UDP-N-acetylmuramoyl-tripeptide--D-alanyl-D-alanine ligase: FRP1_15575.
- UDP-N-acetylmuramoyl-L-alanyl-D-glutamyl-6-carboxy-L-lysyl-D-alanyl-D-alanine + di-trans,poly-cis-Undecaprenyl phosphate => Undecaprenyl-diphospho-N-acetylmuramoyl-L-alanyl-D-glutamyl-meso-2,6-diaminopimeloyl-D-alanyl-D-alanine. UDP-N-acetylmuramoyl-L-alanyl-D-glutamyl-6-carboxy-L-lysyl-D-alanyl-D-alanine + di-trans,poly-cis-Undecaprenyl phosphate <=> UMP + Undecaprenyl-diphospho-N-acetylmuramoyl-L-alanyl-D-glutamyl-meso-2,6-diaminopimeloyl-D-alanyl-D-alanine (R05630, EC 2.7.8.13). Catalysed by phospho-N-acetylmuramoyl-pentapeptide-transferase: FRP1_15570.
- Undecaprenyl-diphospho-N-acetylmuramoyl-L-alanyl-D-glutamyl-meso-2,6-diaminopimeloyl-D-alanyl-D-alanine => Undecaprenyl-diphospho-N-acetylmuramoyl-(N-acetylglucosamine)-L-alanyl-D-glutamyl-meso-2,6-diaminopimeloyl-D-alanyl-D-alanine. Undecaprenyl-diphospho-N-acetylmuramoyl-L-alanyl-D-glutamyl-meso-2,6-diaminopimeloyl-D-alanyl-D-alanine + UDP-N-acetyl-alpha-D-glucosamine <=> Undecaprenyl-diphospho-N-acetylmuramoyl-(N-acetylglucosamine)-L-alanyl-D-glutamyl-meso-2,6-diaminopimeloyl-D-alanyl-D-alanine + UDP (R05032, EC 2.4.1.227). Catalysed by UDP-N-acetylglucosamine--N-acetylmuramyl-(pentapeptide) pyrophosphoryl-undecaprenol N-acetylglucosamine transferase: FRP1_15545.
- UDP-N-acetyl-3-(1-carboxyvinyl)-D-glucosamine => UDP-N-acetylmuramate. UDP-N-acetylmuramate + NADP+ <=> UDP-N-acetyl-3-(1-carboxyvinyl)-D-glucosamine + NADPH + H+ (R03192, EC 1.3.1.98). Catalysed by UDP-N-acetylmuramate dehydrogenase: FRP1_23600.
- D-Alanine <=> D-Alanyl-D-alanine. ATP + 2 D-Alanine <=> ADP + Orthophosphate + D-Alanyl-D-alanine (R01150, EC 6.3.2.4). Catalysed by D-alanine-D-alanine ligase: FRP1_26420, FRP1_19120.
- trans,trans-Farnesyl diphosphate => di-trans,poly-cis-Undecaprenyl diphosphate. trans,trans-Farnesyl diphosphate + 8 Isopentenyl diphosphate <=> di-trans,poly-cis-Undecaprenyl diphosphate + 8 Diphosphate (R06447, EC 2.5.1.31). Catalysed by undecaprenyl diphosphate synthase: FRP1_06170.
- di-trans,poly-cis-Undecaprenyl diphosphate => di-trans,poly-cis-Undecaprenyl phosphate. di-trans,poly-cis-Undecaprenyl diphosphate + H2O <=> di-trans,poly-cis-Undecaprenyl phosphate + Orthophosphate (R05627, EC 3.6.1.27). Catalysed by undecaprenyl-diphosphatase: FRP1_19670.

Other genes on the map:
- FRP1_28120: hypothetical protein [K03814; EC 2.4.99.28]
- FRP1_15585: cell division protein FtsI [K03587; EC 3.4.16.4]
- FRP1_26075: penicillin-binding protein [K05364]
- FRP1_02350: hypothetical protein [K07258; EC 3.4.16.4]
